modelPtHT (jdtibochab/sensitivityAnalysis): Amino acid metabolism: Histidine metabolism
Organism: Phaeodactylum tricornutum CCAP 1055/1
10 reactions and 7 genes.

1. ATP phosphoribosyltransferase, EC 2.4.2.17
   ATP + 5-Phospho-alpha-D-ribose 1-diphosphate -> Diphosphate + 1-(5-Phosphoribosyl)-ATP  (cytosol)
   Genes: PHATRDRAFT_10025

2. Phosphoribosyl-ATP pyrophosphatase, EC 3.6.1.31
   H2O + 1-(5-Phosphoribosyl)-ATP -> H+ + Diphosphate + 1-(5-Phosphoribosyl)-AMP  (cytosol)
   Genes: PHATRDRAFT_3140

3. Phosphoribosyl-AMP cyclohydrolase, EC 3.5.4.19
   H2O + 1-(5-Phosphoribosyl)-AMP -> 1-(5-Phosphoribosyl)-5-[(5-phosphoribosylamino)methylideneamino]imidazole-4-carboxamide  (cytosol)
   Genes: PHATRDRAFT_3140

4. 1-(5-phosphoribosyl)-5-[(5-phosphoribosylamino)methylideneamino)imidazole-4-carboxamide isomerase, EC 5.3.1.16
   1-(5-Phosphoribosyl)-5-[(5-phosphoribosylamino)methylideneamino]imidazole-4-carboxamide -> 5-[(5-phospho-1-deoxyribulos-1-ylamino)methylideneamino]-1-(5-phosphoribosyl)imidazole-4-carboxamide  (cytosol)
   Genes: PHATRDRAFT_50453 [Phatr3_EG02614]

5. Imidazole-glycerol-3-phosphate synthase, EC 2.4.2.-, 4.1.3.-, 4.3.2.
   L-Glutamine + 5-[(5-phospho-1-deoxyribulos-1-ylamino)methylideneamino]-1-(5-phosphoribosyl)imidazole-4-carboxamide -> H+ + L-Glutamate + 5-Amino-1-(5-Phospho-D-ribosyl)imidazole-4-carboxamide + D-erythro-1-(Imidazol-4-yl)glycerol 3-phosphate  (cytosol)
   Genes: PHATRDRAFT_19324

6. Imidazoleglycerol-phosphate dehydratase, EC 4.2.1.19
   D-erythro-1-(Imidazol-4-yl)glycerol 3-phosphate -> H2O + 3-(Imidazol-4-yl)-2-oxopropyl phosphate  (cytosol)
   Genes: PHATRDRAFT_12888

7. Histidinol-phosphate transaminase, EC 2.6.1.9
   L-Glutamate + 3-(Imidazol-4-yl)-2-oxopropyl phosphate <-> 2-Oxoglutarate + L-Histidinol phosphate  (cytosol)
   Genes: PHATRDRAFT_38891

8. Histidinol-phosphatase, EC 3.1.3.15
   H2O + L-Histidinol phosphate -> Phosphate + L-Histidinol  (cytosol)
   Genes: PHATRDRAFT_12888

9. Histidinol dehydrogenase, EC 1.1.1.23
   H2O + 2 NAD+ + L-Histidinol -> 3 H+ + 2 NADH + L-Histidine  (cytosol)
   Genes: PHATRDRAFT_9654

10. Histidine degradation to glu l
   3 H2O + L-Histidine -> L-Glutamate + Ammonium + Formamide  (cytosol)

Genes: PHATRDRAFT_9654, PHATRDRAFT_19324, PHATRDRAFT_50453, PHATRDRAFT_10025, PHATRDRAFT_3140, PHATRDRAFT_12888, PHATRDRAFT_38891